Ectocarpus_orthofinder (natJimenez/eukaryo_methods): Valine, leucine and isoleucine degradation
Organism: an organism or community that the file does not name
32 reactions and 20 genes.

- Hydroxymethylglutaryl-CoA ⇌ 3-Methylglutaconyl-CoA + H2O in the mitochondria. methylglutaconyl-coa hydratase, encoded by CBJ25863.1.
- Hydroxymethylglutaryl-CoA → Acetyl-CoA + Acetoacetate + H+ in the mitochondria. hydroxymethylglutaryl-coa lyase (EC 4.1.3.4), encoded by CBN77431.1.
- Acetyl-CoA + H2O + Acetoacetyl-CoA → Hydroxymethylglutaryl-CoA + CoA in the cytosol. hydroxymethylglutaryl-coa synthase (EC 2.3.3.10), encoded by CBN80242.1.
- (S)-3-Methyl-2-oxopentanoate + CoA + NAD+ → (S)-2-Methylbutanoyl-CoA + CO2 + NADH in the mitochondria. 2-oxoisovalerate dehydrogenase (acylating; 3-methyl-2-oxopentanoate), mitochondrial (EC 1.2.1, 1.2.1.25), encoded by (CBJ32712.1) or (CBN78800.1) or (CBJ32711.1).
- (S)-2-Methylbutanoyl-CoA + FAD → trans-2-Methylbut-2-enoyl-CoA + FADH2 in the mitochondria. 2-methylacyl-coa dehydrogenase, trans-2-Methylbut-2-enoyl-CoA forming, encoded by CBJ27257.1 and CBN78251.1.
- trans-2-Methylbut-2-enoyl-CoA + H2O → (S)-3-Hydroxy-2-methylbutyryl-CoA in the mitochondria. enoyl-coa hydratase, 3-Hydroxy-2-methylbutyryl-CoA forming, encoded by CBJ29156.1 and CBN76759.1.
- (S)-3-Hydroxy-2-methylbutyryl-CoA + NAD+ ⇌ 2-Methyl-3-acetoacetyl-CoA + NADH + H+ in the mitochondria. (2S,3S)-3-hydroxy-2-methylbutanoyl-CoA:NAD+ oxidoreductase, encoded by (CBJ27233.1) or (CBJ29294.1).
- CoA + 2-Methyl-3-acetoacetyl-CoA → Propanoyl-CoA + Acetyl-CoA in the mitochondria. Acetyl-CoA C-acyltransferase, encoded by CBJ49265.1.
- Dihydrolipoamide + NAD+ ⇌ H+ + Lipoamide + NADH in the mitochondria. dihydrolipoamide dehydrogenase (E3), mitochondrial, encoded by (CBN76663.1) or (CBN76663.1).
- 2-Methyl-1-hydroxybutyl-ThPP + Lipoamide → S-(2-Methylbutanoyl)-dihydrolipoamide + Thiamine diphosphate in the mitochondria. 3-methyl-2-oxobutanoate dehydrogenase, 2-Methyl-1-hydroxybutyl-ThPP transforming, encoded by CBJ32712.1 and CBN78800.1.
- CoA + S-(2-Methylbutanoyl)-dihydrolipoamide → (S)-2-Methylbutanoyl-CoA + Dihydrolipoamide in the mitochondria. dihydrolipoyllysine-residue (2-methylpropanoyl)transferase, 2-Methylbutanoyl-CoA forming (EC 2.3.1.168), encoded by CBJ32711.1.
- 3-Methyl-2-oxobutanoate + Thiamine diphosphate + H+ → 2-Methyl-1-hydroxypropyl-ThPP + CO2 in the mitochondria. 3-methyl-2-oxobutanoate dehydrogenase (EC 1.2.4.4), encoded by CBJ32712.1 and CBN78800.1.
- 2-Methyl-1-hydroxypropyl-ThPP + Lipoamide → S-(2-Methylpropanoyl)-dihydrolipoamide + Thiamine diphosphate in the mitochondria. 3-methyl-2-oxobutanoate dehydrogenase, 2-Methyl-1-hydroxypropyl-ThPP transforming, encoded by CBJ32712.1 and CBN78800.1.
- CoA + S-(2-Methylpropanoyl)-dihydrolipoamide → Isobutyryl-CoA + Dihydrolipoamide in the mitochondria. dihydrolipoyllysine-residue (2-methylpropanoyl)transferase, Isobutyryl-CoA forming (EC 2.3.1.168), encoded by CBJ32711.1.
- Isobutyryl-CoA + FAD → 2-Methylprop-2-enoyl-CoA + FADH2 in the mitochondria. 2-methylacyl-coa dehydrogenase, 2-Methylprop-2-enoyl-CoA forming, encoded by CBJ27257.1 and CBN78251.1.
- 2-Methylprop-2-enoyl-CoA + H2O → (S)-3-Hydroxyisobutyryl-CoA in the mitochondria. enoyl-coa hydratase, 3-Hydroxyisobutyryl-CoA forming, encoded by CBJ29156.1 and CBN76759.1.
- (S)-3-Hydroxyisobutyryl-CoA + H2O → CoA + (S)-3-Hydroxyisobutyrate + H+ in the mitochondria. 3-hydroxyisobutyryl-coa hydrolase, mitochondrial (EC 3.1.2.4), encoded by CBJ28888.1.
- (S)-3-Hydroxyisobutyrate + NAD+ ⇌ (S)-Methylmalonate semialdehyde + NADH + H+ in the mitochondria. 3-Hydroxy-2-methylpropanoate:NAD+ oxidoreductase (EC 1.1.1.31, 1.1.1.35), encoded by (CBJ27233.1) or (CBJ29294.1) or (CBN78392.1).
- (S)-Methylmalonate semialdehyde + CoA + NAD+ → Propanoyl-CoA + CO2 + NADH in the mitochondria. methylmalonate-semialdehyde dehydrogenase (acylating) (EC 1.2.1.27), encoded by CBN74996.1.
- (S)-3-Methyl-2-oxopentanoate + Thiamine diphosphate + H+ → 2-Methyl-1-hydroxybutyl-ThPP + CO2 in the mitochondria. 3-methyl-2-oxobutanoate dehydrogenase, 3-Methyl-2-oxopentanoate transforming (EC 1.2.4.4), encoded by CBJ32712.1 and CBN78800.1.
- 4-Methyl-2-oxopentanoate + Thiamine diphosphate + H+ → 3-Methyl-1-hydroxybutyl-ThPP + CO2 in the mitochondria. 3-methyl-2-oxobutanoate dehydrogenase, 4-Methyl-2-oxopentanoate transforming (EC 1.2.4.4), encoded by CBJ32712.1 and CBN78800.1.
- 3-Methyl-1-hydroxybutyl-ThPP + Lipoamide → S-(3-Methylbutanoyl)-dihydrolipoamide + Thiamine diphosphate in the mitochondria. 3-methyl-2-oxobutanoate dehydrogenase, 3-Methyl-1-hydroxybutyl-ThPP transforming (EC 1.2.4.4), encoded by CBJ32712.1 and CBN78800.1.
- CoA + S-(3-Methylbutanoyl)-dihydrolipoamide → Isovaleryl-CoA + Dihydrolipoamide in the mitochondria. dihydrolipoyllysine-residue (2-methylpropanoyl)transferase, Isovaleryl-CoA forming (EC 2.3.1.168), encoded by CBJ32711.1.
- Isovaleryl-CoA + FAD → 3-Methylbut-2-enoyl-CoA + FADH2 in the mitochondria. isovaleryl-coa dehydrogenase, encoded by CBJ27257.1 and CBN78251.1.
- 3-Methylbut-2-enoyl-CoA + H2O ⇌ 3-Hydroxyisovaleryl-CoA in the mitochondria. enoyl-coa hydratase, 3-Hydroxyisovaleryl-CoA forming (EC 4.2.1.17), encoded by CBJ29156.1 and CBN76759.1.
- ATP + 3-Methylbut-2-enoyl-CoA + Bicarbonate → ADP + Phosphate + 3-Methylglutaconyl-CoA in the mitochondria. methylcrotonoyl-coa carboxylase (EC 6.4.1.4), encoded by CBN76068.1 and CBJ28059.1.
- (S)-3-Methyl-2-oxopentanoate + L-Glutamate ⇌ L-Isoleucine + 2-Oxoglutarate in the cytosol. branched-chain-amino-acid transaminase, encoded by CBN76813.1.
- L-Leucine + 2-Oxoglutarate ⇌ 4-Methyl-2-oxopentanoate + L-Glutamate in the cytosol. branched-chain-amino-acid transaminase, glutamate forming, encoded by CBN76813.1.
- L-Valine + 2-Oxoglutarate → 3-Methyl-2-oxobutanoate + L-Glutamate in the cytosol. branched-chain-amino-acid transaminase, valine forming, encoded by CBN76813.1.
- L-Leucine + 2-Oxoglutarate ⇌ 4-Methyl-2-oxopentanoate + L-Glutamate in the chloroplast. branched-chain-amino-acid transaminase, glutamate forming, chloroplast (EC 2.6.1.42, 2.6.1.6, 2.6.1.67), encoded by CBN76813.1.
- (S)-3-Methyl-2-oxopentanoate + L-Glutamate ⇌ L-Isoleucine + 2-Oxoglutarate in the chloroplast. branched-chain-amino-acid transaminase, chloroplast (EC 2.6.1.42), encoded by CBN76813.1.
- L-Valine + 2-Oxoglutarate → 3-Methyl-2-oxobutanoate + L-Glutamate in the chloroplast. branched-chain-amino-acid transaminase, valine forming, chloroplast (EC 2.6.1.42, 2.6.1.6), encoded by CBN76813.1.